iEcun (maureencarey/paradigm): Energy Metabolism
Organism: an organism or community that the file does not name
3 reactions.
The model file names no subsystems; reactions are grouped by the subsystem or pathway that their identifiers have in BiGG, VMH, KEGG or MetaCyc, so a group may be only a fragment of its pathway.

- Ferredoxin (reduced form 4:2) + 3 H+ + NADH → Ferredoxin (oxidized form 4:2) + 2 Hydrogen + NAD+ in the cytoplasm. Ferredoxin NADH linked hydrogenase, no gene assigned.
- Ferredoxin (reduced form 4:2) + 2 H+ → Ferredoxin (oxidized form 4:2) + Hydrogen in the cytoplasm. Official Name Ferredoxin hydrogenase, no gene assigned.
- 3 ADP [cytoplasm] + 10 H+ [extracellular] + 3 Phosphate [cytoplasm] → 3 ATP [cytoplasm] + 3 H2O [cytoplasm] + 7 H+ [cytoplasm]. ATP synthase (10 protons for three ATP), no gene assigned.